GCA_013009555.1 (dienerlab/2026_strain_course): curacin A biosynthesis
Organism: an organism or community that the file does not name
3 reactions and 6 genes.

1. malonyl-CoA carboxy-lyase (acetyl-CoA-forming) (rxn00174_c0), EC 4.1.1.9
   H+ + Malonyl-CoA -> CO2 + Acetyl-CoA  (cytosol)
   Genes: CP046176_1_4351

2. Methylmalonyl-CoA carboxy-lyase (rxn03674_c0), EC 4.1.1.9
   Methylmalonyl-CoA -> CO2 + Propionyl-CoA  (cytosol)
   Genes: ((CP046176_1_1271 or CP046176_1_713) and (CP046176_1_1274 or CP046176_1_2145 or CP046176_1_314)) or CP046176_1_4351

3. methylmalonyl-CoA carboxy-lyase (rxn15539_c0), EC 4.1.1.9
   H+ + L-methylmalonyl-CoA -> CO2 + Propionyl-CoA  (cytosol)
   Genes: ((CP046176_1_1271 or CP046176_1_713) and (CP046176_1_1274 or CP046176_1_2145 or CP046176_1_314)) or CP046176_1_4351

Genes: CP046176_1_4351, CP046176_1_1271, CP046176_1_713, CP046176_1_1274, CP046176_1_2145, CP046176_1_314